Fructose and mannose metabolism - Acinetobacter baumannii AB030
KEGG pathway abau00051
Organism: Acinetobacter baumannii AB030 (Prokaryotes > Bacteria > other Gammaproteobacteria > Acinetobacter)
The steps and any description are KEGG's general ones. This genome's genes are matched to them by orthology.
Class: Metabolism > Carbohydrate metabolism

## Reactions
- D-Mannose 6-phosphate <=> D-Mannose 1-phosphate (R01818, EC 5.4.2.8). Catalysed by phosphomannomutase: IX87_14945; phosphomannomutase / phosphoglucomutase: IX87_01720.
- D-Fructose 1,6-bisphosphate => D-Fructose 6-phosphate. D-Fructose 1,6-bisphosphate + H2O <=> D-Fructose 6-phosphate + Orthophosphate (R00762, EC 3.1.3.11). Catalysed by fructose-1,6-bisphosphatase I: IX87_09480.
- D-Fructose 1,6-bisphosphate <=> D-Glyceraldehyde 3-phosphate. D-Fructose 1,6-bisphosphate <=> Glycerone phosphate + D-Glyceraldehyde 3-phosphate (R01068, EC 4.1.2.13). Catalysed by fructose-bisphosphate aldolase, class II: IX87_02395.
- D-Glyceraldehyde 3-phosphate <=> Glycerone phosphate (R01015, EC 5.3.1.1). Catalysed by triosephosphate isomerase (TIM): IX87_16210.
- D-Fructose 1-phosphate <=> Glycerone phosphate + D-Glyceraldehyde (R02568, EC 4.1.2.13). Catalysed by fructose-bisphosphate aldolase, class II: IX87_02395.
- D-Fructose 1-phosphate => D-Fructose 1,6-bisphosphate. ATP + D-Fructose 1-phosphate <=> ADP + D-Fructose 1,6-bisphosphate (R13203, EC 2.7.1.56). Catalysed by 1-phosphofructokinase: IX87_21220.
- D-Fructose => D-Fructose 1-phosphate. Protein N(pi)-phospho-L-histidine + D-Fructose <=> Protein histidine + D-Fructose 1-phosphate (R03232, EC 2.7.1.202). Catalysed by fructose PTS system EIIBC or EIIC component: IX87_21225.
- L-Fuculose 1-phosphate => (S)-Lactaldehyde + Glycerone phosphate. L-Fuculose 1-phosphate <=> Glycerone phosphate + (S)-Lactaldehyde (R02262, EC 4.1.2.17). Catalysed by L-fuculose-phosphate aldolase: IX87_15620.
